A KEGG organism pathway
Organism: Pseudodesulfovibrio methanolicus (Prokaryotes > Bacteria > Thermodesulfobacteriota > Pseudodesulfovibrio)
Derived from the reference map by orthology, which does not show that the pathway is active here.
Only part of this genome's gene assignments is listed here.

Reaction sequence 1 (genes listed for only part of it)
1) alpha-D-Glucose => alpha-D-Glucose 6-phosphate. Reaction R01786 or R02189 or R09085.
2) alpha-D-Glucose 6-phosphate <=> D-Fructose 6-phosphate. Reaction R13199.
3) D-Fructose 6-phosphate => D-Fructose 1,6-bisphosphate. Reaction R00756 or R05805.
4) D-Fructose 1,6-bisphosphate <=> Glycerone phosphate + D-Glyceraldehyde 3-phosphate (R01068, EC 4.1.2.13). Catalysed by fructose-bisphosphate aldolase / 2-amino-3,7-dideoxy-D-threo-hept-6-ulosonate synthase: V8V93_13880.
5) Glycerone phosphate <=> D-Glyceraldehyde 3-phosphate. D-Glyceraldehyde 3-phosphate <=> Glycerone phosphate (R01015, EC 5.3.1.1). Catalysed by triosephosphate isomerase (TIM): tpiA (V8V93_12075).
6) D-Glyceraldehyde 3-phosphate <=> 3-Phospho-D-glyceroyl phosphate. D-Glyceraldehyde 3-phosphate + Orthophosphate + NAD+ <=> 3-Phospho-D-glyceroyl phosphate + NADH + H+ (R01061, EC 1.2.1.12). Catalysed by glyceraldehyde 3-phosphate dehydrogenase (phosphorylating): gap (V8V93_11085).
7) 3-Phospho-D-glyceroyl phosphate <=> 3-Phospho-D-glycerate. Reaction R01512.
8) 3-Phospho-D-glycerate <=> 2-Phospho-D-glycerate. 2-Phospho-D-glycerate <=> 3-Phospho-D-glycerate (R01518, EC 5.4.2.11, 5.4.2.12). Catalysed by 2,3-bisphosphoglycerate-dependent phosphoglycerate mutase: gpmA (V8V93_13555); 2,3-bisphosphoglycerate-independent phosphoglycerate mutase: gpmI (V8V93_10790).
9) 2-Phospho-D-glycerate <=> Phosphoenolpyruvate. 2-Phospho-D-glycerate <=> Phosphoenolpyruvate + H2O (R00658, EC 4.2.1.11). Catalysed by enolase 1/2/3: eno (V8V93_03460).
10) Phosphoenolpyruvate => Pyruvate. ATP + Pyruvate <=> ADP + Phosphoenolpyruvate (R00200, EC 2.7.1.40). Catalysed by pyruvate kinase: pyk (V8V93_18750).

Reaction sequence 2
1) D-Fructose 6-phosphate + D-Glyceraldehyde 3-phosphate <=> D-Erythrose 4-phosphate + D-Xylulose 5-phosphate (R01067, EC 2.2.1.1). Catalysed by transketolase: tkt (V8V93_03590).
2) D-Erythrose 4-phosphate + D-Fructose 6-phosphate <=> Sedoheptulose 7-phosphate + D-Glyceraldehyde 3-phosphate. Sedoheptulose 7-phosphate + D-Glyceraldehyde 3-phosphate <=> D-Erythrose 4-phosphate + D-Fructose 6-phosphate (R08575, EC 2.2.1.2). Catalysed by transaldolase: fsa (V8V93_00375).
3) Sedoheptulose 7-phosphate + D-Glyceraldehyde 3-phosphate <=> D-Ribose 5-phosphate + D-Xylulose 5-phosphate (R01641, EC 2.2.1.1). Catalysed by transketolase: tkt.
4) D-Xylulose 5-phosphate <=> D-Ribulose 5-phosphate. D-Ribulose 5-phosphate <=> D-Xylulose 5-phosphate (R01529, EC 5.1.3.1). Catalysed by ribulose-phosphate 3-epimerase: rpe (V8V93_09310).
5) D-Ribulose 5-phosphate <=> D-Ribose 5-phosphate. D-Ribose 5-phosphate <=> D-Ribulose 5-phosphate (R01056, EC 5.3.1.6). Catalysed by ribose 5-phosphate isomerase B: rpiB (V8V93_03585).

Reaction sequence 3 (genes listed for only part of it)
1) Oxaloacetate + Acetyl-CoA <=> Citrate. Citrate + CoA <=> Acetyl-CoA + H2O + Oxaloacetate (R00351, EC 2.3.3.1). Catalysed by citrate synthase: V8V93_15920.
2) Citrate => Isocitrate. Reaction R01325 then R01900 or R01324.
3) Isocitrate => 2-Oxoglutarate. Isocitrate + NADP+ <=> Oxalosuccinate + NADPH + H+ (R01899, EC 1.1.1.42). Catalysed by isocitrate dehydrogenase: icd (V8V93_08255). Then: Oxalosuccinate <=> 2-Oxoglutarate + CO2 (R00268, EC 1.1.1.42). Catalysed by isocitrate dehydrogenase: icd. Alternatively: Isocitrate + NADP+ <=> 2-Oxoglutarate + CO2 + NADPH + H+ (R00267, EC 1.1.1.42). Catalysed by isocitrate dehydrogenase: icd.

Further reactions
- Fumarate <=> (S)-Malate. (S)-Malate <=> Fumarate + H2O (R01082, EC 4.2.1.2). Catalysed by fumarate hydratase subunit alpha: V8V93_14005; fumarate hydratase subunit beta: V8V93_14000.
- Acetyl-CoA <=> Pyruvate. 2 Reduced ferredoxin + Acetyl-CoA + CO2 + 2 H+ <=> 2 Oxidized ferredoxin + Pyruvate + CoA (R01196, EC 1.2.7.1). Catalysed by pyruvate ferredoxin oxidoreductase delta subunit: V8V93_07195; 2-oxoisovalerate/pyruvate ferredoxin oxidoreductase gamma subunit: V8V93_07190; pyruvate-ferredoxin/flavodoxin oxidoreductase: nifJ (V8V93_05920), nifJ (V8V93_13025), nifJ (V8V93_15075).
- Pyruvate => Phosphoenolpyruvate. ATP + Pyruvate + H2O <=> AMP + Phosphoenolpyruvate + Orthophosphate (R00199, EC 2.7.9.2). Catalysed by pyruvate, water dikinase: V8V93_11435.
- Succinate <=> Succinyl-CoA. ATP + Succinate + CoA <=> ADP + Orthophosphate + Succinyl-CoA (R00405, EC 6.2.1.5). Catalysed by succinyl-CoA synthetase alpha subunit: sucD (V8V93_11405).
- D-Fructose 1,6-bisphosphate => D-Fructose 6-phosphate. D-Fructose 1,6-bisphosphate + H2O <=> D-Fructose 6-phosphate + Orthophosphate (R00762, EC 3.1.3.11). Catalysed by fructose-1,6-bisphosphatase II: glpX (V8V93_03595); fructose-1,6-bisphosphatase I: fbp (V8V93_10635).
- Acetyl-CoA <=> Pyruvate. Pyruvate + CoA + Oxidized flavodoxin <=> Acetyl-CoA + CO2 + Reduced flavodoxin (R10866, EC 1.2.8.1). Catalysed by pyruvate-ferredoxin/flavodoxin oxidoreductase: nifJ.
- Glycine => L-Serine. 5,10-Methylenetetrahydrofolate + Glycine + H2O <=> Tetrahydrofolate + L-Serine (R00945, EC 2.1.2.1). Catalysed by glycine hydroxymethyltransferase: glyA (V8V93_18845).
- Glycine => Ammonia. Glycine + Tetrahydrofolate + NAD+ <=> 5,10-Methylenetetrahydrofolate + Ammonia + CO2 + NADH + H+ (R01221, EC 1.4.1.27). Catalysed by glycine cleavage system P protein (glycine dehydrogenase) subunit 1: gcvPA (V8V93_09550); glycine cleavage system T protein (aminomethyltransferase): gcvT (V8V93_12040); glycine cleavage system H protein: gcvH (V8V93_09555).
- Coenzyme M 7-mercaptoheptanoylthreonine-phosphate heterodisulfide => Coenzyme B + Coenzyme M. Coenzyme B + Coenzyme M + 2 Oxidized ferredoxin <=> Coenzyme M 7-mercaptoheptanoylthreonine-phosphate heterodisulfide + 2 Reduced ferredoxin + 2 H+ (R11931, EC 1.8.7.3). Catalysed by heterodisulfide reductase subunit A2: V8V93_05880; heterodisulfide reductase subunit B2: V8V93_05885; heterodisulfide reductase subunit C2: V8V93_17295.
- Coenzyme M 7-mercaptoheptanoylthreonine-phosphate heterodisulfide => Coenzyme B + Coenzyme M. Coenzyme B + Coenzyme M + 2 Coenzyme F420 + 2 Reduced ferredoxin + 2 H+ <=> Coenzyme M 7-mercaptoheptanoylthreonine-phosphate heterodisulfide + 2 Reduced coenzyme F420 + 2 Oxidized ferredoxin (R11928, EC 1.8.98.4). Catalysed by heterodisulfide reductase subunit A2: V8V93_05880; heterodisulfide reductase subunit B2: V8V93_05885; heterodisulfide reductase subunit C2: V8V93_17295.
- Coenzyme M 7-mercaptoheptanoylthreonine-phosphate heterodisulfide => Coenzyme B + Coenzyme M. Coenzyme B + Coenzyme M + 2 Reduced ferredoxin + 2 H+ <=> Coenzyme M 7-mercaptoheptanoylthreonine-phosphate heterodisulfide + 2 Oxidized ferredoxin + 2 Hydrogen (R11943, EC 1.8.98.5). Catalysed by heterodisulfide reductase subunit A2: V8V93_05880; heterodisulfide reductase subunit B2: V8V93_05885; heterodisulfide reductase subunit C2: V8V93_17295; F420-non-reducing hydrogenase iron-sulfur subunit: V8V93_07280, V8V93_17310.
- Coenzyme M 7-mercaptoheptanoylthreonine-phosphate heterodisulfide => Coenzyme B + Coenzyme M. Coenzyme B + Coenzyme M + 2 Reduced ferredoxin + 2 CO2 + 2 H+ <=> Coenzyme M 7-mercaptoheptanoylthreonine-phosphate heterodisulfide + 2 Oxidized ferredoxin + 2 Formate (R11944, EC 1.8.98.6). Catalysed by heterodisulfide reductase subunit A2: V8V93_05880; heterodisulfide reductase subunit B2: V8V93_05885; heterodisulfide reductase subunit C2: V8V93_17295; F420-non-reducing hydrogenase iron-sulfur subunit: V8V93_07280, V8V93_17310.
- Acetyl phosphate <=> Acetyl-CoA. Acetyl-CoA + Orthophosphate <=> CoA + Acetyl phosphate (R00230, EC 2.3.1.8). Catalysed by phosphate acetyltransferase: pta (V8V93_05930), pta (V8V93_15095).
- 10-Formyltetrahydrofolate => 5,10-Methenyltetrahydrofolate. 5,10-Methenyltetrahydrofolate + H2O <=> 10-Formyltetrahydrofolate + H+ (R01655, EC 3.5.4.9). Catalysed by methylenetetrahydrofolate dehydrogenase (NADP+) / methenyltetrahydrofolate cyclohydrolase: folD (V8V93_03455).
- 5,10-Methenyltetrahydrofolate => 5,10-Methylenetetrahydrofolate. 5,10-Methylenetetrahydrofolate + NADP+ <=> 5,10-Methenyltetrahydrofolate + NADPH (R01220, EC 1.5.1.5). Catalysed by methylenetetrahydrofolate dehydrogenase (NADP+) / methenyltetrahydrofolate cyclohydrolase: folD.
- Glycine + Lipoylprotein <=> [Protein]-S8-aminomethyldihydrolipoyllysine + CO2 (R03425, EC 1.4.4.2). Catalysed by glycine cleavage system P protein (glycine dehydrogenase) subunit 1: gcvPA.
- [Protein]-S8-aminomethyldihydrolipoyllysine + Tetrahydrofolate <=> Dihydrolipoylprotein + 5,10-Methylenetetrahydrofolate + Ammonia (R04125, EC 2.1.2.10). Catalysed by glycine cleavage system T protein (aminomethyltransferase): gcvT.
- O-Phospho-L-serine => L-Serine. O-Phospho-L-serine + H2O <=> L-Serine + Orthophosphate (R00582, EC 3.1.3.3). Catalysed by phosphoserine phosphatase: serB (V8V93_00680).
- L-Serine => O-Acetyl-L-serine. L-Serine + Acetyl-CoA <=> O-Acetyl-L-serine + CoA (R00586, EC 2.3.1.30). Catalysed by serine O-acetyltransferase: epsC (V8V93_11290).
- Formate => CO2. Formate + NAD+ <=> H+ + CO2 + NADH (R00519, EC 1.17.1.9). Catalysed by formate dehydrogenase major subunit: fdnG (V8V93_06930), fdnG (V8V93_10940), fdnG (V8V93_12995), fdnG (V8V93_18135); formate dehydrogenase iron-sulfur subunit: V8V93_07060, V8V93_18310.

Name of this pathway: Carbon metabolism - Pseudodesulfovibrio methanolicus
KEGG pathway pmen01200
Class: Pathway map

Carbon metabolism is the most basic aspect of life. This map presents an overall view of central carbon metabolism, where the number of carbons is shown for each compound denoted by a circle, excluding a cofactor (CoA, CoM, THF, or THMPT) that is replaced by an asterisk. The map contains carbon utilization pathways of glycolysis (map00010), pentose phosphate pathway (map00030), and citrate cycle (map00020), and six known carbon fixation pathways (map00710 and map00720) as well as some pathways of methane metabolism (map00680). The six carbon fixation pathways are: (1) reductive pentose phosphate cycle (Calvin cycle) in plants and cyanobacteria that perform oxygenic photosynthesis, (2) reductive citrate cycle in photosynthetic green sulfur bacteria and some chemolithoautotrophs, (3) 3-hydroxypropionate bi-cycle in photosynthetic green nonsulfur bacteria, two variants of 4-hydroxybutyrate pathways in Crenarchaeota called (4) hydroxypropionate-hydroxybutyrate cycle and (5) dicarboxylate-hydroxybutyrate cycle, and (6) reductive acetyl-CoA pathway in methanogenic bacteria.

Modules complete in this genome
- Cysteine biosynthesis, serine => cysteine (M00021)
- Citrate cycle, first carbon oxidation, oxaloacetate => 2-oxoglutarate (M00010)
- Glycolysis, core module involving three-carbon compounds (M00002)
- Glycolysis (Embden-Meyerhof pathway), glucose => pyruvate (M00001)
- Pentose phosphate pathway, non-oxidative phase, fructose-6P => ribose-5P (M00007)
- Phosphate acetyltransferase-acetate kinase pathway, acetyl-CoA => acetate (M00579)
- Pyruvate oxidation, pyruvate => acetyl-CoA (M00307)
